CreolePotato (oquinterol/GEMs-Phureja-Creole): Riboflavin metabolism
Organism: an organism or community that the file does not name
15 reactions and 29 genes.
The model file names no subsystems; reactions are grouped by the subsystem or pathway that their identifiers have in BiGG, VMH, KEGG or MetaCyc, so a group may be only a fragment of its pathway.

- H2O + FAD ⇌ AMP + FMN + 2 H+ in the cytosol. FAD nucleotidohydrolase (EC 3.6.1.18, 3.6.1.9), encoded by g114854.t1 or g114855.t1 or g41736.t1 or g41739.t1.
- ATP + FMN ⇌ PPi + FAD in the cytosol. ATP:FMN adenylyltransferase (EC 2.7.7.2), encoded by g139332.t1 or g139333.t1 or g173158.t1 or g174028.t1.
- H2O + FMN ⇌ Phosphate + Riboflavin + H+ in the cytosol. Riboflavin-5-phosphate phosphohydrolase (acid optimum) (EC 3.1.3.-, 3.1.3.102, 3.1.3.2), encoded by g101276.t1 or g117389.t1 or g117397.t1 or g118522.t1 or g118530.t1 or g32502.t1 or g44686.t1 or g48620.t1 or g48621.t1 or g86915.t1.
- 2 ATP + 2 Riboflavin ⇌ 2 ADP + 2 FMN + 2 H+ in the cytosol. ATP:riboflavin 5'-phosphotransferase (EC 2.7.1.26), encoded by g117389.t1 or g117397.t1 or g118522.t1 or g118530.t1 or g32502.t1.
- H2O + FAD ⇌ AMP + FMN + 2 H+ in the d0. FAD nucleotidohydrolase (EC 3.6.1.18, 3.6.1.9), encoded by g114854.t1 or g114855.t1 or g41736.t1 or g41739.t1.
- ATP + FMN ⇌ PPi + FAD in the d0. ATP:FMN adenylyltransferase (EC 2.7.7.2), encoded by g139332.t1 or g139333.t1 or g173158.t1 or g174028.t1.
- H2O + FMN ⇌ Phosphate + Riboflavin + H+ in the d0. Riboflavin-5-phosphate phosphohydrolase (acid optimum) (EC 3.1.3.-, 3.1.3.102, 3.1.3.2), encoded by g101276.t1 or g117389.t1 or g117397.t1 or g118522.t1 or g118530.t1 or g32502.t1 or g44686.t1 or g48620.t1 or g48621.t1 or g86915.t1.
- H+ + 2 6-7-Dimethyl-8--1-D-ribityllumazine ⇌ Riboflavin + 4--1-D-Ribitylamino-5-aminouracil in the d0. 6,7-Dimethyl-8-(1-D-ribityl)lumazine:6,7-dimethyl-8-(1-D-ribityl) (EC 2.5.1.9), encoded by g117276.t1 or g118420.t1.
- 2 ATP + 2 Riboflavin ⇌ 2 ADP + 2 FMN + 2 H+ in the d0. ATP:riboflavin 5'-phosphotransferase (EC 2.7.1.26), encoded by g117389.t1 or g117397.t1 or g118522.t1 or g118530.t1 or g32502.t1.
- 4--1-D-Ribitylamino-5-aminouracil + 3-4-dihydroxy-2-butanone4-phosphate ⇌ 2 H2O + Phosphate + H+ + 6-7-Dimethyl-8--1-D-ribityllumazine in the d0. 6,7-Dimethyl-8-(1-D-ribityl)lumazine:6,7-dimethyl-8-(1-D-ribityl) (EC 2.5.1.78), encoded by g121822.t1 or g124808.t1 or g188422.t1.
- H2O + 5-Amino-6--5-phosphoribitylaminouracil ⇌ Phosphate + 4--1-D-Ribitylamino-5-aminouracil in the d0. pyrimidine phosphatase (EC 3.1.3.-, 3.1.3.104), encoded by g86915.t1.
- 3 H2O + GTP ⇌ PPi + Formate + 3 H+ + 2,5-Diamino-6-(5'-phosphoribosylamino)-4-pyrimidineone in the d0. GTP 7,8-8,9-dihydrolase (pyrophosphate-forming) (EC 3.5.4.25), encoded by RIBA2 [g175309.t1] or RIBA2 [g176106.t1] or RIBA3 [g187904.t1] or g23781.t1.
- D-Ribulose5-phosphate ⇌ Formate + H+ + 3-4-dihydroxy-2-butanone4-phosphate in the d0. 3,4-Dihydroxy-2-butanone 4-phosphate synthase (EC 4.1.99.12), encoded by RIBA2 [g175309.t1] or RIBA2 [g176106.t1] or RIBA3 [g187904.t1] or g23781.t1.
- H2O + H+ + 2,5-Diamino-6-(5'-phosphoribosylamino)-4-pyrimidineone ⇌ NH3 + 5-Amino-6--5-phosphoribosylaminouracil in the d0. 2,5-Diamino-6-hydroxy-4-(5-phosphoribosylamino)-pyrimidine (EC 3.5.4.26), encoded by g22418.t1 or g63423.t1 or g64450.t1.
- NADP + 5-Amino-6--5-phosphoribitylaminouracil ⇌ NADPH + H+ + 5-Amino-6--5-phosphoribosylaminouracil in the d0. 5-amino-6-(5-phosphoribitylamino)uracil:NADP+ 1'-oxidoreductase (EC 1.1.1.193), encoded by g22418.t1 or g63423.t1 or g64450.t1.

Genes: g117276.t1, g118420.t1, g114854.t1, g114855.t1, g41736.t1, g41739.t1, g139332.t1, g139333.t1, g173158.t1, g174028.t1, RIBA2, RIBA3, g23781.t1, g101276.t1, g117389.t1, g117397.t1, g118522.t1, g118530.t1, g32502.t1, g44686.t1, g48620.t1, g48621.t1, g86915.t1, g22418.t1, g63423.t1, g64450.t1, g121822.t1, g124808.t1, g188422.t1